L-cysteine biosynthesis III (from L-homocysteine) in an organism or community that the file does not name
Subsystem of akk_GCF_000020225.1 (Zhangjyfree/fast-mic-manuscript), a genome-scale metabolic model of an organism or community that the file does not name. It holds 6 reactions and 6 genes.

reaction | equation | compartment | EC | gene rule | PMID
rxn00742_c0: L-cystathionine cysteine-lyase (deaminating; 2-oxobutanoate-forming) | H2O + Cystathionine => NH3 + 2-Oxobutyrate + L-Cysteine | cytosol | 4.4.1.1, 4.4.1.28 | NC_010655_1_1303 or NC_010655_1_1807 or NC_010655_1_2003 or NC_010655_1_2020 or NC_010655_1_2112 or NC_010655_1_795 | -
rxn00566_c0: L-Cysteine hydrogen-sulfide-lyase (deaminating; pyruvate-forming) | H2O + L-Cysteine => H+ + Pyruvate + NH3 + H2S | cytosol | 4.4.1.13 | NC_010655_1_1303 or NC_010655_1_1807 or NC_010655_1_2003 or NC_010655_1_2020 or NC_010655_1_2112 or NC_010655_1_795 | -
rxn01735_c0: L-Cystine L-Cysteine-lyase (deaminating) | H2O + L-Cystine <=> Pyruvate + NH3 + Thiocysteine | cytosol | 4.4.1.13 | NC_010655_1_1303 or NC_010655_1_1807 or NC_010655_1_2003 or NC_010655_1_2020 or NC_010655_1_2112 or NC_010655_1_795 | -
rxn03263_c0: Selenomethionine methanethiol-lyase (deaminating) | H2O + Selenomethionine <=> NH3 + 2-Oxobutyrate + Methaneselenol | cytosol | 4.4.1.1, 4.4.1.28 | NC_010655_1_1303 or NC_010655_1_1807 or NC_010655_1_2003 or NC_010655_1_2020 or NC_010655_1_2112 or NC_010655_1_795 | -
rxn03374_c0: Selenocystathionine Lysteine-lyase (deaminating) | H2O + Selenocystathionine <=> NH3 + 2-Oxobutyrate + Selenocysteine | cytosol | 4.4.1.1, 4.4.1.28 | NC_010655_1_1303 or NC_010655_1_1807 or NC_010655_1_2003 or NC_010655_1_2020 or NC_010655_1_2112 or NC_010655_1_795 | -
rxn14167_c0: 2-Aminobut-2-enoate aminohydrolase (spontaneous) | H2O + 2-Aminobut-2-enoate => NH3 + 2-Oxobutyrate | cytosol | 4.4.1.1, 4.4.1.28 | NC_010655_1_1303 or NC_010655_1_1807 or NC_010655_1_2003 or NC_010655_1_2020 or NC_010655_1_2112 or NC_010655_1_795 | -